Fatty acid activation in Corynebacterium casei LMG S 19264
Subsystem of EMBL GEMs Corynebacterium casei LMG S 19264, a genome-scale metabolic model of Corynebacterium casei LMG S 19264. It holds 3 reactions and 3 genes.
The model file names no subsystems; reactions are grouped by the subsystem or pathway that their identifiers have in BiGG, VMH, KEGG or MetaCyc, so a group may be only a fragment of its pathway.

1. Fatty acid  CoA ligase  hexadecanoate (FACOAL160), EC 6.2.1.3
   ATP + CoA + Hexadecanoate (n-C16:0) -> AMP + Palmitoyl-CoA (n-C16:0CoA) + Diphosphate  (cytosol)
   Genes: WP_025386994.1 or WP_025387024.1 or WP_025387253.1

2. Fatty acid  CoA ligase  hexadecenoate (FACOAL161)
   ATP + CoA + Hexadecenoate (n-C16:1) -> AMP + Hexadecenoyl-CoA (n-C16:1CoA) + Diphosphate  (cytosol)
   Genes: WP_025386994.1 or WP_025387024.1

3. Fatty acid  CoA ligase  octadecenoate (FACOAL181)
   ATP + CoA + Octadecenoate (n-C18:1) -> AMP + Octadecenoyl-CoA (n-C18:1CoA) + Diphosphate  (cytosol)
   Genes: WP_025386994.1 or WP_025387024.1

Genes: WP_025386994.1, WP_025387024.1, WP_025387253.1